# L-Lactaldehyde Degradation (Aerobic) (SMP0360047)

Organism: Providencia stuartii ATCC 25827
Category: Metabolite Pathway / Metabolic
Propagated by homology from SMP0002085

## Summary
(S)-lactaldehyde is derived from degradation of L-fucose and rhamnose. (S)-lactaldehyde is converted to lactic acid by lactaldehyde dehydrogenase with NAD as cofactor. L-lactate dehydrogenase dehydrogenates lactic acid to pyruvic acid for the pathway of glycolysis and pyruvate dehydrogenase.